Cardiolipin Biosynthesis CL(18:1(9Z)/18:0/18:1(9Z)/16:1(9Z)) (SMP0070849, PW071865)

Organism: Mus musculus
Category: Metabolic

Summary
Cardiolipin (CL) is an important component of the inner mitochondrial membrane where it constitutes about 20% of the total lipid composition. It is essential for the optimal function of numerous enzymes that are involved in mitochondrial energy metabolism (Wikipedia). Cardiolipin biosynthesis occurs mainly in the mitochondria, but there also exists an alternative synthesis route for CDP-diacylglycerol that takes place in the endoplasmic reticulum. This second route may supplement this pathway. All membrane-localized enzymes are coloured dark green in the image. First, dihydroxyacetone phosphate (or glycerone phosphate) from glycolysis is used by the cytosolic enzyme glycerol-3-phosphate dehydrogenase [NAD(+)] to synthesize sn-glycerol 3-phosphate. Second, the mitochondrial outer membrane enzyme glycerol-3-phosphate acyltransferase esterifies an acyl-group to the sn-1 position of sn-glycerol 3-phosphate to form 1-acyl-sn-glycerol 3-phosphate (lysophosphatidic acid or LPA). Third, the enzyme 1-acyl-sn-glycerol-3-phosphate acyltransferase converts LPA into phosphatidic acid (PA or 1,2-diacyl-sn-glycerol 3-phosphate) by esterifying an acyl-group to the sn-2 position of the glycerol backbone. PA is then transferred to the inner mitochondrial membrane to continue cardiolipin synthesis. Fourth, magnesium-dependent phosphatidate cytidylyltransferase catalyzes the conversion of PA into CDP-diacylglycerol. Fifth, CDP-diacylglycerol--glycerol-3-phosphate 3-phosphatidyltransferase synthesizes phosphatidylglycerophosphate (PGP). Sixth, phosphatidylglycerophosphatase and protein-tyrosine phosphatase dephosphorylates PGP to form phosphatidylglycerol (PG). Last, cardiolipin synthase catalyzes the synthesis of cardiolipin by transferring a phosphatidyl group from a second CDP-diacylglycerol to PG. It requires a divalent metal cation cofactor.

Reactions and transport
1. NADH + Dihydroxyacetone phosphate + Hydrogen Ion => NAD + Glycerol 3-phosphate; catalysed by Glycerol-3-phosphate dehydrogenase [NAD(+)], cytoplasmic (Gpd1)
2. Oleoyl-CoA + Glycerol 3-phosphate => Coenzyme A + LPA(18:1(9Z)/0:0); catalysed by Glycerol-3-phosphate acyltransferase 1, mitochondrial (Gpam)
3. LPA(18:1(9Z)/0:0) + Stearoyl-CoA => Coenzyme A + PA(18:1(9Z)/18:0); catalysed by 1-acyl-sn-glycerol-3-phosphate acyltransferase epsilon (Agpat5)
4. Transport: PA(18:1(9Z)/18:0) [Mitochondrial Outer Membrane] => PA(18:1(9Z)/18:0) [Mitochondrial Inner Membrane]
5. Cytidine triphosphate + PA(18:1(9Z)/18:0) => CDP-DG(18:1(9Z)/18:0) + Pyrophosphate; catalysed by Phosphatidate cytidylyltransferase 2 (Cds2); EC 2.7.7.41
6. CDP-DG(18:1(9Z)/18:0) + Glycerol 3-phosphate => Cytidine monophosphate + PGP(18:1(9Z)/18:0); catalysed by CDP-diacylglycerol--glycerol-3-phosphate 3-phosphatidyltransferase, mitochondrial (Pgs1); EC 2.7.8.5
7. Water + PGP(18:1(9Z)/18:0) => PG(18:1(9Z)/18:0) + Phosphate; catalysed by Phosphatidylglycerophosphatase and protein-tyrosine phosphatase 1 (Ptpmt1)
8. PG(18:1(9Z)/18:0) + CDP-DG(18:1(9Z)/16:1(9Z)) => Cytidine monophosphate + CL(18:1(9Z)/18:0/18:1(9Z)/16:1(9Z)); catalysed by Cardiolipin synthase (CMP-forming) (Crls1)

Linked pathways
Glycolysis via Dihydroxyacetone phosphate

Proteins
Glycerol-3-phosphate acyltransferase 1, mitochondrial (Gpam, Q61586); Phosphatidylglycerophosphatase and protein-tyrosine phosphatase 1 (Ptpmt1, Q66GT5); CDP-diacylglycerol--glycerol-3-phosphate 3-phosphatidyltransferase, mitochondrial (Pgs1, Q8BHF7); Phosphatidate cytidylyltransferase 2 (Cds2, Q99L43); 1-acyl-sn-glycerol-3-phosphate acyltransferase epsilon (Agpat5, Q9D1E8); Cardiolipin synthase (CMP-forming) (Crls1, Q80ZM8); Glycerol-3-phosphate dehydrogenase [NAD(+)], cytoplasmic (Gpd1, P13707)

Metabolites
CDP-DG(18:1(9Z)/16:1(9Z)); CDP-DG(18:1(9Z)/18:0); CL(18:1(9Z)/18:0/18:1(9Z)/16:1(9Z)); Coenzyme A; Cytidine monophosphate; Cytidine triphosphate; Dihydroxyacetone phosphate; Glycerol 3-phosphate; Hydrogen Ion; LPA(18:1(9Z)/0:0); NAD; NADH; Oleoyl-CoA; PA(18:1(9Z)/18:0); PG(18:1(9Z)/18:0); PGP(18:1(9Z)/18:0); Phosphate; Pyrophosphate; Stearoyl-CoA; Water